Model Exported from COBRA Toolbox (jzavorskas/GCB_Diatom): Starch and sucrose metabolism
Organism: an organism or community that the file does not name
42 reactions and 23 genes.

reaction | equation | compartment | EC | gene rule | PMID
rxn01132__vc: Maltose:phosphate 1-beta-D-glucosyltransferase | Phosphate + Maltose => D-Glucose + beta-D-Glucose 1-phosphate | vegetative cytoplasm | 2.4.1.8 | A3776_RS14345 or A3776_RS17110 | -
rxn08126__vc: Amylomaltase (maltotriose) | Maltose + Amylotriose <=> D-Glucose + Maltotetraose | vegetative cytoplasm | 2.4.1.25, 2.4.1.8, 3.2.1.20 | A3776_RS00915 | -
rxn08127__vc: Amylomaltase (maltotetraose) | Maltose + Maltotetraose <=> D-Glucose + Maltopentaose | vegetative cytoplasm | 2.4.1.25, 2.4.1.8, 3.2.1.20 | A3776_RS00915 | -
rxn08128__vc: Amylomaltase (maltopentaose) | Maltose + Maltopentaose <=> D-Glucose + Maltohexaose | vegetative cytoplasm | 2.4.1.25, 2.4.1.8, 3.2.1.20 | A3776_RS00915 | -
rxn01967__vc: beta-D-Glucose 1-phosphate 1,6-phosphomutase | beta-D-Glucose 1-phosphate <=> beta-D-Glucose 6-phosphate | vegetative cytoplasm | 5.4.2.6 | A3776_RS12470 | -
rxn01134__vc: Maltose alpha-D-glucosylmutase | Maltose <=> TRHL | vegetative cytoplasm | 5.4.99.16 | A3776_RS11985 | -
rxn01966__vc: alpha,alpha-Trehalose:orthophosphate beta-D-glucosyltransferase | Phosphate + TRHL => D-Glucose + beta-D-Glucose 1-phosphate | vegetative cytoplasm | 2.4.1.64 | A3776_RS14345 or A3776_RS17110 | -
rxn06316__vc: Cyclomaltodextrin dextrin-hydrolase (decyclizing) | Cyclomaltodextrin => Maltodextrin | vegetative cytoplasm | 3.2.1.54 | A3776_RS07820 | -
rxn18987__vc: (1->4)-alpha-D-glucan 1-alpha-D-glucosylmutase | 4-{(1,4)-alpha-D-glucosyl}(n-1)-D-glucose <=> 1-alpha-D-{(1,4)-alpha-D-glucosyl}(n-1)-alpha-D-glucopyranoside | vegetative cytoplasm | 5.4.99.15 | A3776_RS12025 | -
rxn01132__hc: Maltose:phosphate 1-beta-D-glucosyltransferase | Phosphate + Maltose => D-Glucose + beta-D-Glucose 1-phosphate | heterocyst cytoplasm | 2.4.1.8 | A3776_RS14345 or A3776_RS17110 | -
rxn08126__hc: Amylomaltase (maltotriose) | Maltose + Amylotriose <=> D-Glucose + Maltotetraose | heterocyst cytoplasm | 2.4.1.25, 2.4.1.8, 3.2.1.20 | A3776_RS00915 | -
rxn08127__hc: Amylomaltase (maltotetraose) | Maltose + Maltotetraose <=> D-Glucose + Maltopentaose | heterocyst cytoplasm | 2.4.1.25, 2.4.1.8, 3.2.1.20 | A3776_RS00915 | -
rxn08128__hc: Amylomaltase (maltopentaose) | Maltose + Maltopentaose <=> D-Glucose + Maltohexaose | heterocyst cytoplasm | 2.4.1.25, 2.4.1.8, 3.2.1.20 | A3776_RS00915 | -
rxn01967__hc: beta-D-Glucose 1-phosphate 1,6-phosphomutase | beta-D-Glucose 1-phosphate <=> beta-D-Glucose 6-phosphate | heterocyst cytoplasm | 5.4.2.6 | A3776_RS12470 | -
rxn01134__hc: Maltose alpha-D-glucosylmutase | Maltose <=> TRHL | heterocyst cytoplasm | 5.4.99.16 | A3776_RS11985 | -
rxn01966__hc: alpha,alpha-Trehalose:orthophosphate beta-D-glucosyltransferase | Phosphate + TRHL => D-Glucose + beta-D-Glucose 1-phosphate | heterocyst cytoplasm | 2.4.1.64 | A3776_RS14345 or A3776_RS17110 | -
rxn06316__hc: Cyclomaltodextrin dextrin-hydrolase (decyclizing) | Cyclomaltodextrin => Maltodextrin | heterocyst cytoplasm | 3.2.1.54 | A3776_RS07820 | -
rxn18987__hc: (1->4)-alpha-D-glucan 1-alpha-D-glucosylmutase | 4-{(1,4)-alpha-D-glucosyl}(n-1)-D-glucose <=> 1-alpha-D-{(1,4)-alpha-D-glucosyl}(n-1)-alpha-D-glucopyranoside | heterocyst cytoplasm | 5.4.99.15 | A3776_RS12025 | -
rxn00547__vc: ATP:D-fructose 6-phosphotransferase | ATP + D-Fructose => ADP + H+ + D-fructose-6-phosphate | vegetative cytoplasm | 2.7.1.1, 2.7.1.4 | A3776_RS22990 | -
rxn00553__vc: UDPglucose:D-fructose-6-phosphate 2-alpha-D-glucosyltransferase | UDP-glucose + D-fructose-6-phosphate => UDP + 6-Phosphosucrose | vegetative cytoplasm | 2.4.1.14 | A3776_RS15770 or A3776_RS22910 | -
rxn00578__vc: sucrose-6F-phosphate phosphohydrolase | H2O + 6-Phosphosucrose => Phosphate + Sucrose | vegetative cytoplasm | 3.1.3.24 | A3776_RS01255 | -
rxn00579__vc: UDPglucose:D-fructose 2-alpha-D-glucosyltransferase | UDP + Sucrose => UDP-glucose + D-Fructose | vegetative cytoplasm | 2.4.1.13 | A3776_RS05755 or A3776_RS14350 | -
rxn00213__vc: UTP:alpha-D-glucose-1-phosphate uridylyltransferase | UTP + Glucose-1-phosphate <=> PPi + UDP-glucose | vegetative cytoplasm | 2.7.7.9 | unknown gene | -
rxn14104__vc: ADP-glucose:D-fructose 2-alpha-D-glucosyltransferase | ADP + Sucrose => D-Fructose + ADPglucose | vegetative cytoplasm | 2.4.1.13 | A3776_RS05755 or A3776_RS14350 | -
rxn13643_m__vc: glycogen synthase (ADPGlc) | H2O + ADPglucose => ADP + Amylose | vegetative cytoplasm | - | A3776_RS02690 or A3776_RS19690 | -
rxn09399_m__vc: 1,4-alpha-glucan branching enzyme | Amylose => Glycogen | vegetative cytoplasm | 2.4.1.18 | A3776_RS01615 or A3776_RS09470 or A3776_RS22635 | -
GLCP_m__vc: GLCP_m | Phosphate + Glycogen => H2O + Glucose-1-phosphate | vegetative cytoplasm | - | A3776_RS03845 and A3776_RS12015 | -
rxn00702__vc: CTP:alpha-D-glucose-1-phosphate cytidylyltransferase | CTP + Glucose-1-phosphate <=> PPi + CDP-glucose | vegetative cytoplasm | 2.7.7.33 | A3776_RS07160 | -
rxn00695__vc: ATP:alpha-D-glucose-1-phosphate adenyltransferase | ATP + Glucose-1-phosphate => PPi + ADPglucose | vegetative cytoplasm | 2.7.7.27 | A3776_RS07815 | -
rxn00575__vc: alpha-D-Glucoside glucohydrolase | H2O + Sucrose => D-Glucose + D-Fructose | vegetative cytoplasm | 3.2.1.10, 3.2.1.20, 3.2.1.48 | A3776_RS15025 | -
rxn00547__hc: ATP:D-fructose 6-phosphotransferase | ATP + D-Fructose => ADP + H+ + D-fructose-6-phosphate | heterocyst cytoplasm | 2.7.1.1, 2.7.1.4 | A3776_RS22990 | -
rxn00553__hc: UDPglucose:D-fructose-6-phosphate 2-alpha-D-glucosyltransferase | D-fructose-6-phosphate + UDP-glucose => UDP + 6-Phosphosucrose | heterocyst cytoplasm | 2.4.1.14 | A3776_RS15770 or A3776_RS22910 | -
rxn00578__hc: sucrose-6F-phosphate phosphohydrolase | H2O + 6-Phosphosucrose => Phosphate + Sucrose | heterocyst cytoplasm | 3.1.3.24 | A3776_RS01255 | -
rxn00579__hc: UDPglucose:D-fructose 2-alpha-D-glucosyltransferase | UDP + Sucrose => UDP-glucose + D-Fructose | heterocyst cytoplasm | 2.4.1.13 | A3776_RS05755 or A3776_RS14350 | -
rxn00213__hc: UTP:alpha-D-glucose-1-phosphate uridylyltransferase | UTP + Glucose-1-phosphate <=> PPi + UDP-glucose | heterocyst cytoplasm | 2.7.7.9 | unknown gene | -
rxn14104__hc: ADP-glucose:D-fructose 2-alpha-D-glucosyltransferase | ADP + Sucrose => D-Fructose + ADPglucose | heterocyst cytoplasm | 2.4.1.13 | A3776_RS05755 or A3776_RS14350 | -
rxn13643_m__hc: glycogen synthase (ADPGlc) | H2O + ADPglucose => ADP + Amylose | heterocyst cytoplasm | - | A3776_RS02690 or A3776_RS19690 | -
rxn09399_m__hc: 1,4-alpha-glucan branching enzyme | Amylose => Glycogen | heterocyst cytoplasm | 2.4.1.18 | A3776_RS01615 or A3776_RS09470 or A3776_RS22635 | -
GLCP_m__hc: GLCP_m | Phosphate + Glycogen => H2O + Glucose-1-phosphate | heterocyst cytoplasm | - | A3776_RS03845 and A3776_RS12015 | -
rxn00702__hc: CTP:alpha-D-glucose-1-phosphate cytidylyltransferase | CTP + Glucose-1-phosphate <=> PPi + CDP-glucose | heterocyst cytoplasm | 2.7.7.33 | A3776_RS07160 | -
rxn00695__hc: ATP:alpha-D-glucose-1-phosphate adenyltransferase | ATP + Glucose-1-phosphate => PPi + ADPglucose | heterocyst cytoplasm | 2.7.7.27 | A3776_RS07815 | -
rxn00575__hc: alpha-D-Glucoside glucohydrolase | H2O + Sucrose => D-Glucose + D-Fructose | heterocyst cytoplasm | 3.2.1.10, 3.2.1.20, 3.2.1.48 | A3776_RS15025 | -

Genes: A3776_RS22990, A3776_RS15770, A3776_RS22910, A3776_RS01255, A3776_RS05755, A3776_RS14350, A3776_RS07160, A3776_RS14345, A3776_RS17110, A3776_RS11985, A3776_RS12470, A3776_RS07820, A3776_RS00915, A3776_RS12025, A3776_RS07815, A3776_RS02690, A3776_RS19690, A3776_RS01615, A3776_RS09470, A3776_RS22635, A3776_RS03845, A3776_RS12015, A3776_RS15025